Clostridium difficile 630 (csbl/Jenior_CdifficileGENRE_2021): Alanine, aspartate and glutamate metabolism
Organism: Clostridioides difficile 630
4 reactions and 13 genes.
The model file names no subsystems; reactions are grouped by the subsystem or pathway that their identifiers have in BiGG, VMH, KEGG or MetaCyc, so a group may be only a fragment of its pathway.

- H2O + L-Alanine → NH3 + Pyruvate + 2 H+ in the cytosol. Alanine transaminase, encoded by 272563.120.peg.2623.
- L-Glutamine + D-fructose-6-phosphate → L-Glutamate + D-Glucosamine phosphate in the cytosol. L-glutamine:D-fructose-6-phosphate isomerase (deaminating) (EC 2.6.1.16), encoded by 272563.8.peg.1406.
- NADP + 2 L-Glutamate → NADPH + 2-Oxoglutarate + L-Glutamine + H+ in the cytosol. L-Glutamate:NADP+ oxidoreductase (transaminating) (EC 1.4.1.13), encoded by 272563.8.peg.866.
- 2-Oxoglutarate + L-Aspartate → L-Glutamate + Oxaloacetate in the cytosol. L-Aspartate:2-oxoglutarate aminotransferase (EC 2.6.1.1), encoded by 272563.8.peg.1124 or 272563.8.peg.122 or 272563.8.peg.1479 or 272563.8.peg.2369 or 272563.8.peg.2400 or 272563.8.peg.2499 or 272563.8.peg.2606 or 272563.8.peg.2955 or 272563.8.peg.3510 or 272563.8.peg.3606.

Genes: 272563.8.peg.1406, 272563.8.peg.1124, 272563.8.peg.122, 272563.8.peg.1479, 272563.8.peg.2369, 272563.8.peg.2400, 272563.8.peg.2499, 272563.8.peg.2606, 272563.8.peg.2955, 272563.8.peg.3510, 272563.8.peg.3606, 272563.8.peg.866, 272563.120.peg.2623